Terpenoid backbone biosynthesis in Pseudomonas aeruginosa DK2
Subsystem of Path2Models BMID000000142746, a genome-scale metabolic model of Pseudomonas aeruginosa DK2. It holds 16 reactions and 17 genes.
The model assigns no subsystems; reactions are grouped by the KEGG pathway of their KEGG reaction, so a group may be only a fragment of its pathway. Arrows are two-way because the pipeline did not curate directions.

- CoA + acetoacetyl-CoA(4-) ⇌ 2 acetyl-CoA(4-) in the intracellular. Acetyl-CoA:acetyl-CoA C-acetyltransferase (EC 2.3.1.16, 2.3.1.9), encoded by PADK2_04700 or PADK2_06395 or PADK2_06990 or PADK2_12465 or PADK2_15645 or PADK2_17010 or PADK2_25400.
- H(+) + pyruvate + D-glyceraldehyde 3-phosphate ⇌ CO(2) + 1-deoxy-D-xylulose 5-phosphate(2-) in the intracellular. 1-Deoxy-D-xylulose-5-phosphate pyruvate-lyase (carboxylating) (EC 2.2.1.7), encoded by PADK2_04105.
- H(+) + NADPH + 1-deoxy-D-xylulose 5-phosphate(2-) ⇌ 2-C-methyl-D-erythritol 4-phosphate(2-) + NADP(+) in the intracellular. 1-Deoxy-D-xylulose-5-phosphate isomeroreductase (EC 1.1.1.267), encoded by PADK2_06090.
- H(+) + diphosphate(3-) + 4-CDP-2-C-methyl-D-erythritol(2-) ⇌ H(+) + 2-C-methyl-D-erythritol 4-phosphate(2-) + CTP(3-) in the intracellular. CTP: 2-C-Methyl-D-erythritol 4-phosphate cytidylyltransferase (EC 2.7.7.60), encoded by PADK2_06175.
- Dimethylallyl diphosphate + H2O + NADP(+) ⇌ H(+) + NADPH + 1-hydroxy-2-methyl-2-(E)-butenyl 4-diphosphate in the intracellular. dimethyallyl diphosphate:NADP+ oxidoreductase (EC 1.17.1.2), encoded by PADK2_24215.
- H(+) + 2-C-methyl-D-erythritol 2,4-cyclic diphosphate(2-) + 2 reduced ferredoxin ⇌ 2 oxidized ferredoxin + H2O + 1-hydroxy-2-methyl-2-(E)-butenyl 4-diphosphate in the intracellular. (E)-4-hydroxy-3-methylbut-2-en-1-yl-diphosphate:oxidized ferredoxin oxidoreductase (hydrating) (EC 1.17.7.1), encoded by PADK2_05310.
- Dimethylallyl diphosphate + H2O + NAD(+) ⇌ H(+) + NADH(2-) + 1-hydroxy-2-methyl-2-(E)-butenyl 4-diphosphate in the intracellular. R08210 (EC 1.17.1.2), encoded by PADK2_24215.
- H2O + NADP(+) + Isopentenyl diphosphate ⇌ H(+) + NADPH + 1-hydroxy-2-methyl-2-(E)-butenyl 4-diphosphate in the intracellular. isopentenyl-diphosphate:NAD(P)+ oxidoreductase (EC 1.17.1.2), encoded by PADK2_24215.
- H2O + NAD(+) + Isopentenyl diphosphate ⇌ H(+) + NADH(2-) + 1-hydroxy-2-methyl-2-(E)-butenyl 4-diphosphate in the intracellular. isopentenyl-diphosphate:NAD+ oxidoreductase (EC 1.17.1.2), encoded by PADK2_24215.
- H(+) + 4-CDP-2-C-methyl-D-erythritol 2-phosphate + ADP ⇌ 4-CDP-2-C-methyl-D-erythritol(2-) + ATP in the intracellular. ATP:4-(Cytidine 5'-diphospho)-2-C-methyl-D-erythritol 2-phosphotransferase (EC 2.7.1.148), encoded by PADK2_24800.
- 4-CDP-2-C-methyl-D-erythritol 2-phosphate ⇌ 2-C-methyl-D-erythritol 2,4-cyclic diphosphate(2-) + CMP in the intracellular. 2-Phospho-4-(cytidine 5'-diphospho)-2-C-methyl-D-erythritol CMP-lyase (cyclizing) (EC 4.6.1.12), encoded by PADK2_06205.
- Dimethylallyl diphosphate + Isopentenyl diphosphate ⇌ Geranyl diphosphate + diphosphate(3-) in the intracellular. GPPSYN-RXN (EC 2.5.1.1, 2.5.1.10, 2.5.1.29), encoded by PADK2_04110.
- Geranyl diphosphate + Isopentenyl diphosphate ⇌ diphosphate(3-) + Farnesyl diphosphate in the intracellular. Geranyl-diphosphate:isopentenyl-diphosphate geranyltrans-transferase (EC 2.5.1.1, 2.5.1.10, 2.5.1.29), encoded by PADK2_04110.
- Farnesyl diphosphate + 8 Isopentenyl diphosphate ⇌ 8 diphosphate(3-) + Undecaprenyl diphosphate in the intracellular. (2E,6E)-farnesyl-diphosphate:isopentenyl-diphosphate cistransferase (adding 8 isopentenyl units) (EC 2.5.1.31), encoded by PADK2_06080.
- Farnesyl diphosphate + Isopentenyl diphosphate ⇌ diphosphate(3-) + Geranylgeranyl diphosphate in the intracellular. trans,trans-Farnesyl-diphosphate:isopentenyl-diphosphate farnesyltranstransferase (EC 2.5.1.29), encoded by PADK2_04110.
- Farnesyl diphosphate + 5 Isopentenyl diphosphate ⇌ 5 diphosphate(3-) + all-trans-Octaprenyl diphosphate in the intracellular. (2E,6E)-farnesyl-diphosphate:isopentenyl-diphosphate farnesyltranstransferase (adding 5 isopentenyl units) (EC 2.5.1.90), encoded by PADK2_24275.

Genes: PADK2_04700, PADK2_06395, PADK2_06990, PADK2_12465, PADK2_15645, PADK2_17010, PADK2_25400, PADK2_04105, PADK2_06090, PADK2_06175, PADK2_24800, PADK2_06205, PADK2_05310, PADK2_24215, PADK2_04110, PADK2_06080, PADK2_24275